Propanoate metabolism in an organism or community that the file does not name
Subsystem of Model Exported from COBRA Toolbox (emilpaulitz/PCM), a genome-scale metabolic model of an organism or community that the file does not name. It holds 8 reactions and 4 genes.

1. methylmalonyl-CoA epimerase (R02765)
   (R)-Methylmalonyl-CoA → (S)-Methylmalonyl-CoA  (chloroplast)
   Note: Evidence and GPR from Uniprot or BRENDA

2. (2S,3R)-3-hydroxybutane-1,2,3-tricarboxylate hydro-lyase (R04425)
   (2S,3R)-3-Hydroxybutane-1,2,3-tricarboxylate → H2O, water + (Z)-But-2-ene-1,2,3-tricarboxylate  (chloroplast)
   Genes: ATN13_2G13780
   Note: Evidence and GPR from Uniprot or BRENDA

3. malonyl-CoA carboxy-lyase (acetyl-CoA-forming) (R00233)
   H+, proton + [FA0705] CoA 3:1;O2 [Malonyl-Coenzyme A] → [FA0705] CoA 2:0 [Acetyl coenzyme A] + CO2, carbon dioxide  (chloroplast)
   Note: Evidence and GPR from Uniprot or BRENDA

4. 3-hydroxypropanoate:NAD+ oxidoreductase (R01608)
   3-Hydroxypropanoate + NAD+ → NADH + H+, proton + 3-Oxopropanoate  (chloroplast)
   Note: Evidence and GPR from Uniprot or BRENDA

5. 3-hydroxypropanoate:NAD+ oxidoreductase (reversible) (R01608_REV)
   NADH + H+, proton + 3-Oxopropanoate → 3-Hydroxypropanoate + NAD+  (chloroplast)
   Note: Evidence and GPR from Uniprot or BRENDA

6. aldose reductase (methylglyoxal) (R02528_EXP_1)
   NADPH + H+, proton + Methylglyoxal → NADP+ + Hydroxyacetone  (chloroplast)
   Genes: ATN13_3G53950
   Note: Imported from aragem model, gpr from Uniprot

7. aldose reductase (methylglyoxal) (R02528_EXP_2)
   NADPH + H+, proton + Methylglyoxal → NADP+ + Hydroxyacetone  (chloroplast)
   Genes: ATN13_4G26920
   Note: Imported from aragem model, gpr from Uniprot

8. aldose reductase (methylglyoxal) (R02528_EXP_3)
   NADPH + H+, proton + Methylglyoxal → NADP+ + Hydroxyacetone  (chloroplast)
   Genes: ATN13_5G13700
   Note: Imported from aragem model, gpr from Uniprot